oleate beta-oxidation in Isoalcanivorax pacificus
Subsystem of Alcanivorax-pacificus (paromita98/RECONSTRUCTION-OF-GENOME-SCALE-METABOLIC-MODEL), a genome-scale metabolic model of Isoalcanivorax pacificus. It holds 113 reactions and 12 genes.

1. Succinyl-CoA:acetyl-CoA C-acyltransferase (rxn00598_c0), EC 2.3.1.16
   CoA + 3-Oxoadipyl-CoA -> Acetyl-CoA + Succinyl-CoA  (cytosol)

2. Acetyl-CoA:acetyl-CoA C-acetyltransferase (rxn00178_c0), EC 2.3.1.16, 2.3.1.9
   2 Acetyl-CoA <-> CoA + Acetoacetyl-CoA  (cytosol)
   Genes: NZ_CP004387_1_1227813_1226635 or NZ_CP004387_1_124381_123227 or NZ_CP004387_1_2464386_2463169 or NZ_CP004387_1_2850928_2852100 or NZ_CP004387_1_2972515_2971325

3. (S)-3-Hydroxybutanoyl-CoA:NAD+ oxidoreductase (rxn01451_c0), EC 1.1.1.35
   NAD + (S)-3-Hydroxybutyryl-CoA <-> H+ + NADH + Acetoacetyl-CoA  (cytosol)
   Genes: NZ_CP004387_1_2463094_2461097 or NZ_CP004387_1_2848754_2850901

4. acetyl-CoA:propanoyl-CoA 2-C-acetyltransferase (rxn00676_c0), EC 2.3.1.16
   Acetyl-CoA + Propionyl-CoA <-> CoA + 2-Methylacetoacetyl-CoA  (cytosol)

5. butanoyl-CoA:acetyl-CoA C-butanoyltransferase (rxn00874_c0), EC 2.3.1.16
   Acetyl-CoA + Butyryl-CoA <-> CoA + 3-Oxohexanoyl-CoA  (cytosol)

6. (S)-Hydroxyhexanoyl-CoA:NAD+ oxidoreductase (rxn03249_c0), EC 1.1.1.35
   NAD + (S)-Hydroxyhexanoyl-CoA <-> H+ + NADH + 3-Oxohexanoyl-CoA  (cytosol)
   Genes: NZ_CP004387_1_2463094_2461097 or NZ_CP004387_1_2848754_2850901

7. Octanoyl-CoA:acetyl-CoA C-acyltransferase (rxn02680_c0), EC 2.3.1.16
   Acetyl-CoA + Octanoyl-CoA <-> CoA + 3-Oxodecanoyl-CoA  (cytosol)

8. (S)-Hydroxydecanoyl-CoA:NAD+ oxidoreductase (rxn03244_c0), EC 1.1.1.35
   NAD + (S)-Hydroxydecanoyl-CoA <-> H+ + NADH + 3-Oxodecanoyl-CoA  (cytosol)
   Genes: NZ_CP004387_1_2463094_2461097 or NZ_CP004387_1_2848754_2850901

9. myristoyl-CoA:acetylCoA C-myristoyltransferase (rxn02804_c0), EC 2.3.1.16
   Acetyl-CoA + Myristoyl-CoA <-> CoA + 3-Oxopalmitoyl-CoA  (cytosol)

10. (S)-3-Hydroxyhexadecanoyl-CoA:NAD+ oxidoreductase (rxn03239_c0), EC 1.1.1.35
   NAD + (S)-3-Hydroxyhexadecanoyl-CoA <-> H+ + NADH + 3-Oxopalmitoyl-CoA  (cytosol)
   Genes: NZ_CP004387_1_2463094_2461097 or NZ_CP004387_1_2848754_2850901

11. Decanoyl-CoA:acetyl-CoA C-acyltransferase (rxn03243_c0), EC 2.3.1.16
   Acetyl-CoA + Decanoyl-CoA <-> CoA + 3-Oxododecanoyl-CoA  (cytosol)

12. (S)-3-Hydroxydodecanoyl-CoA:NAD+ oxidoreductase (rxn03242_c0), EC 1.1.1.35
   NAD + (S)-3-Hydroxydodecanoyl-CoA <-> H+ + NADH + 3-Oxododecanoyl-CoA  (cytosol)
   Genes: NZ_CP004387_1_2463094_2461097 or NZ_CP004387_1_2848754_2850901

13. Hexanoyl-CoA:acetyl-CoA C-acyltransferase (rxn03248_c0), EC 2.3.1.16
   Acetyl-CoA + Hexanoyl-CoA <-> CoA + 3-Oxooctanoyl-CoA  (cytosol)

14. (S)-Hydroxyoctanoyl-CoA:NAD+ oxidoreductase (rxn03246_c0), EC 1.1.1.35
   NAD + (S)-Hydroxyoctanoyl-CoA <-> H+ + NADH + 3-Oxooctanoyl-CoA  (cytosol)
   Genes: NZ_CP004387_1_2463094_2461097 or NZ_CP004387_1_2848754_2850901

15. rxn03796 (rxn03796_c0), EC 2.3.1.16
   CoA + Benzoyl acetyl-CoA <-> H+ + Acetyl-CoA + Benzoyl-CoA  (cytosol)

16. Acyl-CoA:acetyl-CoA C-acyltransferase (rxn05831_c0), EC 2.3.1.16
   Acetyl-CoA + Acyl-CoA <-> CoA + 3-Oxoacyl-CoA  (cytosol)

17. (3S)-3-Hydroxyacyl-CoA:NAD+ oxidoreductase (rxn06037_c0), EC 1.1.1.35
   NAD + (S)-3-Hydroxyacyl-CoA <-> H+ + NADH + 3-Oxoacyl-CoA  (cytosol)
   Genes: NZ_CP004387_1_2463094_2461097 or NZ_CP004387_1_2848754_2850901

18. Lauroyl-CoA:acetyl-CoA C-acyltransferase (rxn06510_c0), EC 2.3.1.16
   Acetyl-CoA + Lauroyl-CoA <-> CoA + 3-Oxotetradecanoyl-CoA  (cytosol)

19. (S)-3-Hydroxytetradecanoyl-CoA:NAD+ oxidoreductase (rxn06777_c0), EC 1.1.1.35
   H+ + NADH + 3-Oxotetradecanoyl-CoA -> NAD + (S)-3-Hydroxytetradecanoyl-CoA  (cytosol)
   Genes: NZ_CP004387_1_2463094_2461097 or NZ_CP004387_1_2848754_2850901

20. (S)-3-Hydroxytetradecanoyl-CoA hydro-lyase (rxn03241_c0), EC 4.2.1.17
   (S)-3-Hydroxytetradecanoyl-CoA <-> H2O + (2E)-Tetradecenoyl-CoA  (cytosol)
   Genes: NZ_CP004387_1_2463094_2461097 or NZ_CP004387_1_2848754_2850901

21. Tetradecanoyl-CoA:(acceptor) 2,3-oxidoreductase (rxn02803_c0), EC 1.3.8.8
   H+ + FAD + Myristoyl-CoA <-> FADH2 + (2E)-Tetradecenoyl-CoA  (cytosol)
   Genes: NZ_CP004387_1_1344399_1342630 or NZ_CP004387_1_3409325_3407625 or NZ_CP004387_1_3411226_3409439 or NZ_CP004387_1_4111880_4113604

22. rxn07681 (rxn07681_c0), EC 2.3.1.16
   Acetyl-CoA + OPC6-CoA <-> CoA + 3-Oxo-OPC8-CoA  (cytosol)

23. rxn07680 (rxn07680_c0), EC 1.1.1.35
   NAD + 3-Hydroxy-OPC8-CoA <-> H+ + NADH + 3-Oxo-OPC8-CoA  (cytosol)
   Genes: NZ_CP004387_1_2463094_2461097 or NZ_CP004387_1_2848754_2850901

24. rxn07685 (rxn07685_c0), EC 2.3.1.16
   Acetyl-CoA + OPC4-CoA <-> CoA + 3-Oxo-OPC6-CoA  (cytosol)

25. rxn07684 (rxn07684_c0), EC 1.1.1.35
   NAD + 3-Hydroxy-OPC6-CoA <-> H+ + NADH + 3-Oxo-OPC6-CoA  (cytosol)
   Genes: NZ_CP004387_1_2463094_2461097 or NZ_CP004387_1_2848754_2850901

26. rxn07689 (rxn07689_c0), EC 2.3.1.16
   Acetyl-CoA + (+)-7-Isojasmonic acid CoA <-> CoA + 3-Oxo-OPC4-CoA  (cytosol)

27. rxn07688 (rxn07688_c0), EC 1.1.1.35
   NAD + 3-Hydroxy-OPC4-CoA <-> H+ + NADH + 3-Oxo-OPC4-CoA  (cytosol)
   Genes: NZ_CP004387_1_2463094_2461097 or NZ_CP004387_1_2848754_2850901

28. rxn07727 (rxn07727_c0), EC 2.3.1.16
   Acetyl-CoA + (4Z,7Z,10Z,13Z,16Z,19Z)-Docosahexaenoyl-CoA <-> CoA + (6Z,9Z,12Z,15Z,18Z,21Z)-3-Oxotetracosahexa-6,9,12,15,18,21-enoyl-CoA  (cytosol)

29. rxn07726 (rxn07726_c0), EC 1.1.1.35, 1.1.1.211
   NAD + (6Z,9Z,12Z,15Z,18Z,21Z)-3-Hydroxytetracosahexa-6,9,12,15,18,21- enoyl-CoA <-> H+ + NADH + (6Z,9Z,12Z,15Z,18Z,21Z)-3-Oxotetracosahexa-6,9,12,15,18,21-enoyl-CoA  (cytosol)
   Genes: NZ_CP004387_1_2463094_2461097 or NZ_CP004387_1_2848754_2850901

30. rxn07743 (rxn07743_c0), EC 2.3.1.16
   Acetyl-CoA + (4Z,7Z,10Z,13Z,16Z)-Docosapentaenoyl-CoA <-> CoA + (6Z,9Z,12Z,15Z,18Z)-3-Oxotetracosapenta-6,9,12,15,18-enoyl-CoA  (cytosol)

31. rxn07742 (rxn07742_c0), EC 1.1.1.35, 1.1.1.211
   NAD + (6Z,9Z,12Z,15Z,18Z)-3-Hydroxytetracosapenta-6,9,12,15,18-enoyl-CoA <-> H+ + NADH + (6Z,9Z,12Z,15Z,18Z)-3-Oxotetracosapenta-6,9,12,15,18-enoyl-CoA  (cytosol)
   Genes: NZ_CP004387_1_2463094_2461097 or NZ_CP004387_1_2848754_2850901

32. 7-methyl-3-oxo-6-octenoyl-CoA:acetyl-CoA C-acyltransferase (rxn07880_c0), EC 2.3.1.16
   CoA + 7-Methyl-3-oxo-6-octenoyl-CoA <-> Acetyl-CoA + 5-Methylhex-4-enoyl-CoA  (cytosol)

33. 3-methylcrotonyl-CoA:acetyl-CoA C-acyltransferase (rxn07884_c0), EC 2.3.1.16
   CoA + 5-Methyl-3-oxo-4-hexenoyl-CoA <-> H+ + Acetyl-CoA + Dimethylacryloyl-CoA  (cytosol)

34. 3-Hydroxyisopentyl-CoA hydro-lyase (rxn02888_c0), EC 4.2.1.17
   3-Hydroxyisovaleryl-CoA <-> H2O + H+ + Dimethylacryloyl-CoA  (cytosol)
   Genes: NZ_CP004387_1_2463094_2461097 or NZ_CP004387_1_2848754_2850901

35. Butanoate:CoA ligase (AMP-forming) (rxn00873_c0), EC 6.2.1.3
   ATP + CoA + Butyrate -> PPi + H+ + AMP + Butyryl-CoA  (cytosol)

36. Palmitate:CoA ligase (AMP-forming) (rxn00947_c0), EC 6.2.1.3
   ATP + CoA + Palmitate -> PPi + H+ + AMP + Palmitoyl-CoA  (cytosol)

37. Palmitoyl-CoA:oxygen 2-oxidoreductase (rxn00946_c0), EC 1.3.8.8
   H+ + FAD + Palmitoyl-CoA -> FADH2 + (2E)-Hexadecenoyl-CoA  (cytosol)
   Genes: NZ_CP004387_1_1344399_1342630 or NZ_CP004387_1_3409325_3407625 or NZ_CP004387_1_3411226_3409439 or NZ_CP004387_1_4111880_4113604

38. (S)-3-Hydroxyhexadecanoyl-CoA hydro-lyase (rxn03240_c0), EC 4.2.1.17
   (S)-3-Hydroxyhexadecanoyl-CoA <-> H2O + (2E)-Hexadecenoyl-CoA  (cytosol)
   Genes: NZ_CP004387_1_2463094_2461097 or NZ_CP004387_1_2848754_2850901

39. 2-Methylpropanoyl-CoA:oxygen 2,3-oxidoreductase (rxn01923_c0), EC 1.3.8.1
   O2 + 2 Isobutyryl-CoA -> 2 H2O + 2 Methacrylyl-CoA  (cytosol)
   Genes: NZ_CP004387_1_1344399_1342630 or NZ_CP004387_1_3409325_3407625 or NZ_CP004387_1_3411226_3409439 or NZ_CP004387_1_4111880_4113604

40. (S)-3-Hydroxyisobutyryl-CoA hydro-lyase (rxn02949_c0), EC 4.2.1.17
   H2O + Methacrylyl-CoA <-> (S)-3-Hydroxyisobutyryl-CoA  (cytosol)
   Genes: NZ_CP004387_1_2463094_2461097 or NZ_CP004387_1_2848754_2850901

41. Enoyl-CoA hydratase (rxn11152_c0), EC 4.2.1.17
   H2O + H+ + Methacrylyl-CoA <-> 3-Hydroxyisobutyryl-CoA  (cytosol)
   Genes: NZ_CP004387_1_2463094_2461097 or NZ_CP004387_1_2848754_2850901

42. (S)-3-Hydroxybutanoyl-CoA hydro-lyase (rxn02167_c0), EC 4.2.1.150
   (S)-3-Hydroxybutyryl-CoA <-> H2O + Crotonyl-CoA  (cytosol)

43. Butanoyl-CoA:oxygen 2-oxidoreductase (rxn00872_c0), EC 1.3.8.1
   Crotonyl-CoA + FADH2 -> H+ + FAD + Butyryl-CoA  (cytosol)
   Genes: NZ_CP004387_1_1344399_1342630 or NZ_CP004387_1_3409325_3407625 or NZ_CP004387_1_3411226_3409439 or NZ_CP004387_1_4111880_4113604

44. (3R)-3-Hydroxybutanoyl-CoA hydro-lyase (rxn02168_c0), EC 4.2.1.150
   (R)-3-Hydroxybutanoyl-CoA <-> H2O + Crotonyl-CoA  (cytosol)

45. rxn03874 (rxn03874_c0), EC 4.2.1.150
   H2O + H+ + Crotonyl-CoA <-> 3-Hydroxybutanoyl-CoA  (cytosol)

46. 3-Hydroxypropionyl-CoA hydro-lyase (rxn02181_c0), EC 4.2.1.17
   3-Hydroxypropanoyl-CoA <-> H2O + Acrylyl-CoA  (cytosol)
   Genes: NZ_CP004387_1_2463094_2461097 or NZ_CP004387_1_2848754_2850901

47. (S)-2-methylbutanoyl-CoA:oxygen 2,3-oxidoreductase (rxn02268_c0), EC 1.3.8.1
   O2 + 2 2-Methylbutyryl-CoA -> 2 H2O + 2 Tiglyl-CoA  (cytosol)
   Genes: NZ_CP004387_1_1344399_1342630 or NZ_CP004387_1_3409325_3407625 or NZ_CP004387_1_3411226_3409439 or NZ_CP004387_1_4111880_4113604

48. (2S,3S)-3-Hydroxy-2-methylbutanoyl-CoA hydro-liase (rxn02934_c0), EC 4.2.1.17
   2-methyl-3-hydroxy-butyryl-CoA <-> H2O + Tiglyl-CoA  (cytosol)
   Genes: NZ_CP004387_1_2463094_2461097 or NZ_CP004387_1_2848754_2850901

49. Enoyl-CoA-hydratase-1 (rxn13450_c0), EC 4.2.1.17
   H2O + H+ + Tiglyl-CoA <-> 3-Hydroxy-2-methyl-butyryl-CoA  (cytosol)
   Genes: NZ_CP004387_1_2463094_2461097 or NZ_CP004387_1_2848754_2850901

50. 3-cis-Dodecenoyl-CoA delta3-cis-delta2-trans-isomerase (rxn02869_c0), EC 5.3.3.8
   (3Z)-Dodecenoyl-CoA <-> H+ + (2E)-Dodecenoyl-CoA  (cytosol)
   Genes: NZ_CP004387_1_2463094_2461097 or NZ_CP004387_1_2848754_2850901

51. Lauroyl-CoA:(acceptor) 2,3-oxidoreductase (rxn02720_c0), EC 1.3.8.8
   H+ + FAD + Lauroyl-CoA <-> FADH2 + (2E)-Dodecenoyl-CoA  (cytosol)
   Genes: NZ_CP004387_1_1344399_1342630 or NZ_CP004387_1_3409325_3407625 or NZ_CP004387_1_3411226_3409439 or NZ_CP004387_1_4111880_4113604

52. (S)-3-Hydroxydodecanoyl-CoA hydro-lyase (rxn02911_c0), EC 4.2.1.17
   (S)-3-Hydroxydodecanoyl-CoA <-> H2O + (2E)-Dodecenoyl-CoA  (cytosol)
   Genes: NZ_CP004387_1_2463094_2461097 or NZ_CP004387_1_2848754_2850901

53. (S)-Hydroxydecanoyl-CoA hydro-lyase (rxn03245_c0), EC 4.2.1.17
   (S)-Hydroxydecanoyl-CoA <-> H2O + (2E)-Decenoyl-CoA  (cytosol)
   Genes: NZ_CP004387_1_2463094_2461097 or NZ_CP004387_1_2848754_2850901

54. Decanoyl-CoA:(acceptor) 2,3-oxidoreductase (rxn03253_c0), EC 1.3.8.8
   H+ + FAD + Decanoyl-CoA <-> FADH2 + (2E)-Decenoyl-CoA  (cytosol)
   Genes: NZ_CP004387_1_1344399_1342630 or NZ_CP004387_1_3409325_3407625 or NZ_CP004387_1_3411226_3409439 or NZ_CP004387_1_4111880_4113604

55. (S)-Hydroxyoctanoyl-CoA hydro-lyase (rxn03247_c0), EC 4.2.1.17
   (S)-Hydroxyoctanoyl-CoA <-> H2O + (2E)-Octenoyl-CoA  (cytosol)
   Genes: NZ_CP004387_1_2463094_2461097 or NZ_CP004387_1_2848754_2850901

56. Octanoyl-CoA:oxygen 2-oxidoreductase (rxn02679_c0), EC 1.3.8.8
   H+ + FAD + Octanoyl-CoA <-> FADH2 + (2E)-Octenoyl-CoA  (cytosol)
   Genes: NZ_CP004387_1_1344399_1342630 or NZ_CP004387_1_3409325_3407625 or NZ_CP004387_1_3411226_3409439 or NZ_CP004387_1_4111880_4113604

57. (S)-Hydroxyhexanoyl-CoA hydro-lyase (rxn03250_c0), EC 4.2.1.17
   (S)-Hydroxyhexanoyl-CoA <-> H2O + (2E)-Hexenoyl-CoA  (cytosol)
   Genes: NZ_CP004387_1_2463094_2461097 or NZ_CP004387_1_2848754_2850901

58. Hexanoyl-CoA:(acceptor) 2,3-oxidoreductase (rxn03251_c0), EC 1.3.8.8
   H+ + FAD + Hexanoyl-CoA <-> FADH2 + (2E)-Hexenoyl-CoA  (cytosol)
   Genes: NZ_CP004387_1_1344399_1342630 or NZ_CP004387_1_3409325_3407625 or NZ_CP004387_1_3411226_3409439 or NZ_CP004387_1_4111880_4113604

59. cis,cis-3,6-Dodecadienoyl-CoA delta3-cis-delta2-trans-isomerase (rxn03254_c0), EC 5.3.3.8
   cis,cis-3,6-Dodecadienoyl-CoA <-> trans,cis-Lauro-2,6-dienoyl-CoA  (cytosol)
   Genes: NZ_CP004387_1_2463094_2461097 or NZ_CP004387_1_2848754_2850901

60. 3alpha,7alpha,24-trihydroxy-5beta-cholestanoyl-CoA:NAD+ oxidoreductase (rxn03287_c0), EC 1.1.1.35
   NAD + 3alpha,7alpha,24-Trihydroxy-5beta-cholestanoyl-CoA <-> H+ + NADH + 3alpha,7alpha-Dihydroxy-5beta-24-oxocholestanoyl-CoA  (cytosol)
   Genes: NZ_CP004387_1_2463094_2461097 or NZ_CP004387_1_2848754_2850901

61. acetyl-CoA C-acyltransferase, putative / 3-ketoacyl-CoA thiolase, putative (rxn03288_c0), EC 2.3.1.16
   CoA + 3alpha,7alpha-Dihydroxy-5beta-24-oxocholestanoyl-CoA -> Propionyl-CoA + Chenodeoxyglycocholoyl-CoA  (cytosol)

62. 3alpha,7alpha,12alpha,24-tetrahydroxy-5beta-cholestanoyl-CoA:NAD+ oxidoreductase (rxn03289_c0), EC 1.1.1.35
   NAD + 3alpha,7alpha,12alpha,24-Tetrahydroxy-5beta-cholestanoyl-CoA <-> H+ + NADH + 3alpha,7alpha,12alpha-Trihydroxy-5beta-24-oxocholestanoyl-CoA  (cytosol)
   Genes: NZ_CP004387_1_2463094_2461097 or NZ_CP004387_1_2848754_2850901

63. 3alpha,7alpha,12alpha,24-tetrahydroxy-5beta-cholestanoyl-CoA:NAD+ oxidoreductase (rxn15495_c0), EC 1.1.1.35
   NAD + (24R,25R)-3alpha,7alpha,12alpha,24-Tetrahydroxy-5beta-cholestan-26- oyl-CoA <-> H+ + NADH + 3alpha,7alpha,12alpha-Trihydroxy-5beta-24-oxocholestanoyl-CoA  (cytosol)
   Genes: NZ_CP004387_1_2463094_2461097 or NZ_CP004387_1_2848754_2850901

64. (3S)-3-Hydroxyacyl-CoA:NAD+ oxidoreductase (rxn03860_c0), EC 1.1.1.35
   NAD + (Hydroxymethylphenyl)succinyl-CoA <-> H+ + NADH + Benzoylsuccinyl-CoA  (cytosol)
   Genes: NZ_CP004387_1_2463094_2461097 or NZ_CP004387_1_2848754_2850901

65. cis-2-Methyl-5-isopropylhexa-2,5-dienoyl-CoA hydro-lyase (rxn04274_c0), EC 4.2.1.17
   H2O + cis-2-Methyl-5-isopropylhexa-2,5-dienoyl-CoA <-> 3-Hydroxy-2,6-dimethyl-5-methylene-heptanoyl-CoA  (cytosol)
   Genes: NZ_CP004387_1_2463094_2461097 or NZ_CP004387_1_2848754_2850901

66. trans-2-Methyl-5-isopropylhexa-2,5-dienoyl-CoA hydro-lyase (rxn04275_c0), EC 4.2.1.17
   H2O + trans-2-Methyl-5-isopropylhexa-2,5-dienoyl-CoA <-> 3-Hydroxy-2,6-dimethyl-5-methylene-heptanoyl-CoA  (cytosol)
   Genes: NZ_CP004387_1_2463094_2461097 or NZ_CP004387_1_2848754_2850901

67. (S)-3-hydroxyacyl-CoA:NAD+ oxidoreductase (rxn04750_c0), EC 1.1.1.35
   H+ + NADH + 3-Oxoadipyl-CoA -> NAD + (3S)-3-Hydroxyadipyl-CoA  (cytosol)
   Genes: NZ_CP004387_1_2463094_2461097 or NZ_CP004387_1_2848754_2850901

68. (3S)-3-hydroxyacyl-CoA hydro-lyase (rxn04751_c0), EC 4.2.1.17
   H2O + 5-Carboxy-2-pentenoyl-CoA <-> H+ + (3S)-3-Hydroxyadipyl-CoA  (cytosol)
   Genes: NZ_CP004387_1_2463094_2461097 or NZ_CP004387_1_2848754_2850901

69. FACOAL140(ISO) (rxn05247_c0), EC 6.2.1.3
   ATP + CoA + fa1 -> PPi + AMP + fa1coa  (cytosol)

70. FACOAL150(anteiso) (rxn05248_c0), EC 6.2.1.3
   ATP + CoA + fa4 -> PPi + AMP + fa4coa  (cytosol)

71. FACOAL150(ISO) (rxn05249_c0), EC 6.2.1.3
   ATP + CoA + fa3 -> PPi + AMP + fa3coa  (cytosol)

72. FACOAL160(ISO) (rxn05250_c0), EC 6.2.1.3
   ATP + CoA + fa6 -> PPi + AMP + fa6coa  (cytosol)

73. FACOAL170(anteiso) (rxn05251_c0), EC 6.2.1.3
   ATP + CoA + fa12 -> PPi + AMP + fa12coa  (cytosol)

74. FACOAL170(ISO) (rxn05252_c0), EC 6.2.1.3
   ATP + CoA + fa11 -> PPi + AMP + fa11coa  (cytosol)

75. acyl-coenzyme A ligase (rxn05736_c0), EC 6.2.1.3
   ATP + CoA + Myristic acid -> PPi + H+ + AMP + Myristoyl-CoA  (cytosol)

76. (3S)-3-Hydroxyacyl-CoA hydro-lyase (rxn06216_c0), EC 4.2.1.17
   (S)-3-Hydroxyacyl-CoA <-> H2O + trans-2-Enoyl-CoA  (cytosol)
   Genes: NZ_CP004387_1_2463094_2461097 or NZ_CP004387_1_2848754_2850901

77. (3R)-3-Hydroxyacyl-CoA hydro-lyase (rxn06347_c0), EC 4.2.1.17
   (R)-3-Hydroxyacyl-CoA <-> H2O + cis-2,3-Dehydroacyl-CoA  (cytosol)
   Genes: NZ_CP004387_1_2463094_2461097 or NZ_CP004387_1_2848754_2850901

78. rxn07679 (rxn07679_c0), EC 4.2.1.17
   3-Hydroxy-OPC8-CoA <-> H2O + trans-2-Enoyl-OPC8-CoA  (cytosol)
   Genes: NZ_CP004387_1_2463094_2461097 or NZ_CP004387_1_2848754_2850901

79. rxn07683 (rxn07683_c0), EC 4.2.1.17
   3-Hydroxy-OPC6-CoA <-> H2O + trans-2-Enoyl-OPC6-CoA  (cytosol)
   Genes: NZ_CP004387_1_2463094_2461097 or NZ_CP004387_1_2848754_2850901

80. rxn07687 (rxn07687_c0), EC 4.2.1.17
   3-Hydroxy-OPC4-CoA <-> H2O + trans-2-Enoyl-OPC4-CoA  (cytosol)
   Genes: NZ_CP004387_1_2463094_2461097 or NZ_CP004387_1_2848754_2850901

81. 3-hydroxy-5-methylhex-4-enoyl-CoA hydro-lyase (rxn07882_c0), EC 4.2.1.17
   H2O + (2E)-5-Methylhexa-2,4-dienoyl-CoA <-> 3-Hydroxy-5-methylhex-4-enoyl-CoA  (cytosol)
   Genes: NZ_CP004387_1_2463094_2461097 or NZ_CP004387_1_2848754_2850901

82. 3-hydroxy-5-methylhex-4-enoyl-CoA:NAD+ oxidoreductase (rxn07883_c0), EC 1.1.1.35
   NAD + 3-Hydroxy-5-methylhex-4-enoyl-CoA <-> H+ + NADH + 5-Methyl-3-oxo-4-hexenoyl-CoA  (cytosol)
   Genes: NZ_CP004387_1_2463094_2461097 or NZ_CP004387_1_2848754_2850901

83. 3-hydroxyacyl-CoA dehydratase (3-hydroxyoctadecanoyl-CoA) (rxn08413_c0), EC 4.2.1.17
   (S)-3-Hydroxyoctadecanoyl-CoA <-> H2O + (2E)-Octadecenoyl-CoA  (cytosol)
   Genes: NZ_CP004387_1_2463094_2461097 or NZ_CP004387_1_2848754_2850901

84. fatty-acid-CoA ligase (decanoate transport via vectoral Co-A coupling) (rxn08448_c0), EC 6.2.1.3
   ATP [cytosol] + CoA [cytosol] + H+ [extracellular space] + Decanoate [extracellular space] -> PPi [cytosol] + 2 H+ [cytosol] + AMP [cytosol] + Decanoyl-CoA [cytosol]

85. fatty-acid-CoA ligase (dodecanoate transport via vectoral Co-A coupling) (rxn08449_c0), EC 6.2.1.3
   ATP [cytosol] + CoA [cytosol] + H+ [extracellular space] + ddca [extracellular space] -> PPi [cytosol] + 2 H+ [cytosol] + AMP [cytosol] + Lauroyl-CoA [cytosol]

86. fatty-acid-CoA ligase (tetradecanoate transport via vectoral Co-A coupling) (rxn08450_c0), EC 6.2.1.3
   ATP [cytosol] + CoA [cytosol] + H+ [extracellular space] + Myristic acid [extracellular space] -> PPi [cytosol] + 2 H+ [cytosol] + AMP [cytosol] + Myristoyl-CoA [cytosol]

87. fatty-acid-CoA ligase (tetradecenoate transport via vectoral Co-A coupling) (rxn08451_c0), EC 6.2.1.3
   ATP [cytosol] + CoA [cytosol] + H+ [extracellular space] + tetradecenoate [extracellular space] -> PPi [cytosol] + H+ [cytosol] + AMP [cytosol] + Tetradecenoyl-CoA [cytosol]

88. tetradecenoyl-coa cis-trans isomerization (rxn09288_c0), EC 5.3.3.8
   Tetradecenoyl-CoA -> H+ + (2E)-Tetradecenoyl-CoA  (cytosol)
   Genes: NZ_CP004387_1_2463094_2461097 or NZ_CP004387_1_2848754_2850901

89. fatty-acid-CoA ligase (hexadecanoate transport via vectoral Co-A coupling) (rxn08452_c0), EC 6.2.1.3
   ATP [cytosol] + CoA [cytosol] + H+ [extracellular space] + Palmitate [extracellular space] -> PPi [cytosol] + 2 H+ [cytosol] + AMP [cytosol] + Palmitoyl-CoA [cytosol]

90. fatty-acid-CoA ligase (hexadecenoate transport via vectoral Co-A coupling) (rxn08453_c0), EC 6.2.1.3
   ATP [cytosol] + CoA [cytosol] + H+ [extracellular space] + hexadecenoate [extracellular space] -> PPi [cytosol] + H+ [cytosol] + AMP [cytosol] + Hexadecenoyl-CoA [cytosol]

91. hexadecenoyl-coa cis-trans isomerization (rxn08706_c0), EC 5.3.3.8
   Hexadecenoyl-CoA -> H+ + (2E)-Hexadecenoyl-CoA  (cytosol)
   Genes: NZ_CP004387_1_2463094_2461097 or NZ_CP004387_1_2848754_2850901

92. fatty-acid-CoA ligase (octadecanoate transport via vectoral Co-A coupling) (rxn08454_c0), EC 6.2.1.3
   ATP [cytosol] + CoA [cytosol] + H+ [extracellular space] + ocdca [extracellular space] -> PPi [cytosol] + 2 H+ [cytosol] + AMP [cytosol] + strcoa [cytosol]

93. fatty-acid-CoA ligase (octadecenoate transport via vectoral Co-A coupling) (rxn08455_c0), EC 6.2.1.3
   ATP [cytosol] + CoA [cytosol] + H+ [extracellular space] + octadecenoate [extracellular space] -> PPi [cytosol] + H+ [cytosol] + AMP [cytosol] + Octadecenoyl-CoA [cytosol]

94. Octadecenoyl-coa cis-trans isomerization (rxn09038_c0), EC 5.3.3.8
   Octadecenoyl-CoA -> (2E)-Octadecenoyl-CoA  (cytosol)
   Genes: NZ_CP004387_1_2463094_2461097 or NZ_CP004387_1_2848754_2850901

95. fatty-acid-CoA ligase (hexanoate transport via vectoral Co-A coupling) (rxn08456_c0), EC 6.2.1.3
   ATP [cytosol] + CoA [cytosol] + H+ [extracellular space] + Hexanoate [extracellular space] -> PPi [cytosol] + 2 H+ [cytosol] + AMP [cytosol] + Hexanoyl-CoA [cytosol]

96. fatty-acid-CoA ligase (octanoate transport via vectoral Co-A coupling) (rxn08457_c0), EC 6.2.1.3
   ATP [cytosol] + CoA [cytosol] + H+ [extracellular space] + octanoate [extracellular space] -> PPi [cytosol] + 2 H+ [cytosol] + AMP [cytosol] + Octanoyl-CoA [cytosol]

97. 3-hydroxyacyl-CoA dehydrogenase (3-oxooctadecanoyl-CoA) (rxn08700_c0), EC 1.1.1.35
   NAD + (S)-3-Hydroxyoctadecanoyl-CoA -> H+ + NADH + 3-Oxostearoyl-CoA  (cytosol)
   Genes: NZ_CP004387_1_2463094_2461097 or NZ_CP004387_1_2848754_2850901

98. 3-ketoacyl-CoA thiolase (rxn08767_c0), EC 2.3.1.16
   CoA + 3-Oxostearoyl-CoA -> H+ + Acetyl-CoA + Palmitoyl-CoA  (cytosol)

99. octanoyl-CoA ligase (rxn09444_c0), EC 6.2.1.3
   ATP + CoA + octanoate -> PPi + H+ + AMP + Octanoyl-CoA  (cytosol)

100. fatty-acid--CoA ligase (octadecynoate) (rxn09447_c0), EC 6.2.1.3
   ATP + CoA + octadecynoate -> PPi + AMP + Octadecynoyl-CoA  (cytosol)

101. acyl-coenzyme A ligase (rxn09449_c0), EC 6.2.1.3
   ATP + CoA + ocdca -> PPi + H+ + AMP + strcoa  (cytosol)

102. acyl-coenzyme A ligase (rxn09452_c0), EC 6.2.1.3
   ATP + CoA + ddca -> PPi + H+ + AMP + Lauroyl-CoA  (cytosol)

103. fatty-acid--CoA ligase (decanoate), peroxisomal (rxn09453_c0), EC 6.2.1.3
   ATP + CoA + Decanoate -> PPi + H+ + AMP + Decanoyl-CoA  (cytosol)

104. fatty-acid--CoA ligase (Iso-C16:1) (rxn10019_c0), EC 6.2.1.3
   ATP + CoA + Fatty acid (Iso-C16:1) <-> PPi + H+ + AMP + Iso-C16:1 CoA  (cytosol)

105. fatty-acid--CoA ligase (anteiso-C17:1) (rxn10020_c0), EC 6.2.1.3
   ATP + CoA + Fatty acid (Anteiso-C17:1) <-> PPi + H+ + AMP + Anteiso-C17:1 CoA  (cytosol)

106. fatty-acid--CoA ligase (Iso-C17:1) (rxn10021_c0), EC 6.2.1.3
   ATP + CoA + Fatty acid (Iso-C17:1) <-> PPi + H+ + AMP + Iso-C17:1 CoA  (cytosol)

107. fatty-acid--CoA ligase (Iso-C14:0) (rxn10404_c0), EC 6.2.1.3
   ATP + CoA + fa1 -> PPi + AMP + Iso-C14:0 CoA  (cytosol)

108. fatty-acid--CoA ligase (anteiso-C15:0) (rxn10405_c0), EC 6.2.1.3
   ATP + CoA + fa4 -> PPi + AMP + Anteiso-C15:0 CoA  (cytosol)

109. fatty-acid--CoA ligase (Iso-C15:0) (rxn10406_c0), EC 6.2.1.3
   ATP + CoA + fa3 -> PPi + AMP + Iso-C15:0 CoA  (cytosol)

110. fatty-acid--CoA ligase (Iso-C16:0) (rxn10407_c0), EC 6.2.1.3
   ATP + CoA + fa6 -> PPi + AMP + Iso-C16:0 CoA  (cytosol)

111. fatty-acid--CoA ligase (Iso-C17:0) (rxn10409_c0), EC 6.2.1.3
   ATP + CoA + fa11 -> PPi + AMP + Iso-C17:0 CoA  (cytosol)

112. acyl coa transferase (c18:1(c9)) (rxn12282_c0), EC 6.2.1.3
   ATP + CoA + Oleate -> PPi + H+ + AMP + cis-octadec-9-enoyl-coa  (cytosol)

113. 3-Hydroxy-2-methylpropanoate:NAD+ oxidoreductase (rxn15510_c0), EC 1.1.1.35
   NAD + (2R)-3-hydroxy-2-methylpropanoate <-> H+ + NADH + (2S)-2-methyl-3-oxopropanoate  (cytosol)
   Genes: NZ_CP004387_1_2463094_2461097 or NZ_CP004387_1_2848754_2850901 or NZ_CP004387_1_2837937_2837059

Genes: NZ_CP004387_1_1227813_1226635, NZ_CP004387_1_124381_123227, NZ_CP004387_1_2464386_2463169, NZ_CP004387_1_2850928_2852100, NZ_CP004387_1_2972515_2971325, NZ_CP004387_1_1344399_1342630, NZ_CP004387_1_3409325_3407625, NZ_CP004387_1_3411226_3409439, NZ_CP004387_1_4111880_4113604, NZ_CP004387_1_2463094_2461097, NZ_CP004387_1_2848754_2850901, NZ_CP004387_1_2837937_2837059